Biosynthesis of cofactors - Neobacillus cucumis (part 2 of 2)
KEGG pathway ncm01240
Organism: Neobacillus cucumis (Prokaryotes > Bacteria > Bacilli > Neobacillus)
The steps and any description are KEGG's general ones. This genome's genes are matched to them by orthology.
Only part of this genome's gene assignments is listed here.

## Heme biosynthesis, plants and bacteria, glutamate => heme (module M00121, partly present)
10. Protoporphyrin => Heme. Protoporphyrin + Fe2+ <=> Heme + 2 H+ (R00310, EC 4.98.1.1). Catalysed by protoporphyrin/coproporphyrin ferrochelatase: hemH.

## Cobalamin biosynthesis, cobyrinate a,c-diamide => cobalamin (module M00122, partly present)
1. Cob(II)yrinate a,c diamide => Adenosyl cobyrinate a,c diamide. 2 ATP + 2 Cob(II)yrinate a,c diamide + [Reduced NADPH---hemoprotein reductase] <=> 2 Triphosphate + 2 Adenosyl cobyrinate a,c diamide + [Oxidized NADPH---hemoprotein reductase] (R12184, EC 2.5.1.17). Catalysed by cob(I)alamin adenosyltransferase: QNK12_05300, QNK12_11715.
2. Adenosyl cobyrinate a,c diamide => Adenosyl cobyrinate hexaamide. Adenosyl cobyrinate a,c diamide + 4 L-Glutamine + 4 ATP + 4 H2O <=> Adenosyl cobyrinate hexaamide + 4 L-Glutamate + 4 Orthophosphate + 4 ADP (R05225, EC 6.3.5.10). Catalysed by adenosylcobyric acid synthase: QNK12_11695.
3. Adenosyl cobyrinate hexaamide => Adenosyl cobinamide. ATP + Adenosyl cobyrinate hexaamide + (R)-1-Aminopropan-2-ol <=> ADP + Orthophosphate + Adenosyl cobinamide (R07302, EC 6.3.1.10). Catalysed by adenosylcobinamide-phosphate synthase: cbiB (QNK12_11680).
4. Adenosyl cobinamide => Adenosyl cobinamide phosphate. Adenosyl cobinamide + ATP <=> Adenosyl cobinamide phosphate + ADP (R05221, EC 2.7.1.156). Catalysed by adenosylcobinamide kinase / adenosylcobinamide-phosphate guanylyltransferase: QNK12_11690, QNK12_11710. Alternatively: Adenosyl cobinamide + GTP <=> Adenosyl cobinamide phosphate + GDP (R06558, EC 2.7.1.156). Catalysed by adenosylcobinamide kinase / adenosylcobinamide-phosphate guanylyltransferase: QNK12_11690, QNK12_11710.
* Alternative to steps 3-4: Adenosyl cobyrinate hexaamide => Adenosyl cobinamide phosphate. Adenosyl cobyrinate hexaamide + D-1-Aminopropan-2-ol O-phosphate + ATP <=> Adenosyl cobinamide phosphate + ADP + Orthophosphate (R06529, EC 6.3.1.10). Catalysed by adenosylcobinamide-phosphate synthase: cbiB.
5. Adenosyl cobinamide phosphate => Adenosine-GDP-cobinamide. Adenosyl cobinamide phosphate + GTP <=> Adenosine-GDP-cobinamide + Diphosphate (R05222, EC 2.7.7.62). Catalysed by adenosylcobinamide kinase / adenosylcobinamide-phosphate guanylyltransferase: QNK12_11690, QNK12_11710.
6. New starting compound: Dimethylbenzimidazole => N1-(5-Phospho-alpha-D-ribosyl)-5,6-dimethylbenzimidazole. Nicotinate D-ribonucleotide + Dimethylbenzimidazole <=> Nicotinate + N1-(5-Phospho-alpha-D-ribosyl)-5,6-dimethylbenzimidazole + H+ (R04148, EC 2.4.2.21). Catalysed by nicotinate-nucleotide--dimethylbenzimidazole phosphoribosyltransferase: cobT (QNK12_17970).
7. N1-(5-Phospho-alpha-D-ribosyl)-5,6-dimethylbenzimidazole => alpha-Ribazole. Reaction R04594.
8. Adenosine-GDP-cobinamide + alpha-Ribazole => Cobamide coenzyme. Cobamide coenzyme + GMP <=> Adenosine-GDP-cobinamide + alpha-Ribazole (R05223, EC 2.7.8.26). Catalysed by adenosylcobinamide-GDP ribazoletransferase: cobS (QNK12_11700).

## Thiamine biosynthesis, prokaryotes, AIR (+ DXP/tyrosine) => TMP/TPP (module M00127, partly present)
1. Sulfur-carrier protein => Adenylyl-[sulfur-carrier protein]. Sulfur-carrier protein + ATP <=> Adenylyl-[sulfur-carrier protein] + Diphosphate (R07459, EC 2.7.7.73). Catalysed by sulfur carrier protein ThiS adenylyltransferase: QNK12_12910, QNK12_30550.
2. Adenylyl-[sulfur-carrier protein] => Thiocarboxy-[sulfur-carrier protein]. [Enzyme]-S-sulfanylcysteine + Adenylyl-[sulfur-carrier protein] + Reduced acceptor <=> AMP + Thiocarboxy-[sulfur-carrier protein] + [Enzyme]-cysteine + Acceptor (R07461, EC 2.8.1.4). Catalysed by tRNA uracil 4-sulfurtransferase: thiI (QNK12_24440).
3. New starting compound: L-Tyrosine => Iminoglycine. L-Tyrosine + S-Adenosyl-L-methionine + Reduced acceptor <=> Iminoglycine + 4-Cresol + 5'-Deoxyadenosine + L-Methionine + Acceptor (R10246, EC 4.1.99.19). Catalysed by 2-iminoacetate synthase: thiH (QNK12_15300).
4. 1-Deoxy-D-xylulose 5-phosphate + Iminoglycine + Thiocarboxy-[sulfur-carrier protein] => 2-[(2R,5Z)-2-Carboxy-4-methylthiazol-5(2H)-ylidene]ethyl phosphate. 1-Deoxy-D-xylulose 5-phosphate + Iminoglycine + Thiocarboxy-[sulfur-carrier protein] <=> 2-[(2R,5Z)-2-Carboxy-4-methylthiazol-5(2H)-ylidene]ethyl phosphate + Sulfur-carrier protein + 2 H2O (R10247, EC 2.8.1.10). Catalysed by thiazole synthase: QNK12_12915.
5. 2-[(2R,5Z)-2-Carboxy-4-methylthiazol-5(2H)-ylidene]ethyl phosphate <=> 2-(2-Carboxy-4-methylthiazol-5-yl)ethyl phosphate (R09977, EC 5.3.99.10). Catalysed by thiazole tautomerase (transcriptional regulator TenI): QNK12_12935.
6. New starting compound: Aminoimidazole ribotide => 4-Amino-2-methyl-5-(phosphooxymethyl)pyrimidine. Aminoimidazole ribotide + S-Adenosyl-L-methionine <=> 4-Amino-2-methyl-5-(phosphooxymethyl)pyrimidine + 5'-Deoxyadenosine + L-Methionine + Formate + CO (R03472, EC 4.1.99.17). Catalysed by phosphomethylpyrimidine synthase: thiC (QNK12_16205).
7. 4-Amino-2-methyl-5-(phosphooxymethyl)pyrimidine => 4-Amino-5-hydroxymethyl-2-methylpyrimidine diphosphate. ATP + 4-Amino-2-methyl-5-(phosphooxymethyl)pyrimidine <=> ADP + 4-Amino-5-hydroxymethyl-2-methylpyrimidine diphosphate (R04509, EC 2.7.4.7). Catalysed by hydroxymethylpyrimidine/phosphomethylpyrimidine kinase: thiD (QNK12_11755).
8. 4-Amino-5-hydroxymethyl-2-methylpyrimidine diphosphate + 2-(2-Carboxy-4-methylthiazol-5-yl)ethyl phosphate => Thiamin monophosphate. 4-Amino-5-hydroxymethyl-2-methylpyrimidine diphosphate + 2-(2-Carboxy-4-methylthiazol-5-yl)ethyl phosphate <=> Thiamin monophosphate + Diphosphate + CO2 (R10712, EC 2.5.1.3). Catalysed by thiamine-phosphate pyrophosphorylase: thiE (QNK12_11760).
9. Thiamin monophosphate => Thiamin diphosphate. Reaction R00617.

## Pimeloyl-ACP biosynthesis, BioC-BioH pathway, malonyl-ACP => pimeloyl-ACP (module M00572, partly present)
1. Malonyl-[acyl-carrier protein] => Malonyl-[acp] methyl ester. Reaction R09543.
2. Malonyl-[acp] methyl ester => 3-Ketoglutaryl-[acp] methyl ester. Malonyl-[acp] methyl ester + Malonyl-[acyl-carrier protein] <=> 3-Ketoglutaryl-[acp] methyl ester + CO2 + Acyl-carrier protein (R10115, EC 2.3.1.179). Catalysed by 3-oxoacyl-[acyl-carrier-protein] synthase II: fabF (QNK12_06820), fabF (QNK12_30960).
3. 3-Ketoglutaryl-[acp] methyl ester => 3-Hydroxyglutaryl-[acp] methyl ester. 3-Ketoglutaryl-[acp] methyl ester + NADPH + H+ <=> 3-Hydroxyglutaryl-[acp] methyl ester + NADP+ (R10116, EC 1.1.1.100). Catalysed by 3-oxoacyl-[acyl-carrier protein] reductase: QNK12_08140, fabG (QNK12_08935), QNK12_09250, fabG (QNK12_10335), QNK12_11745, QNK12_11905, QNK12_13965, QNK12_13970, QNK12_18735, QNK12_18830, QNK12_21225, QNK12_28800.
4. 3-Hydroxyglutaryl-[acp] methyl ester => Enoylglutaryl-[acp] methyl ester. 3-Hydroxyglutaryl-[acp] methyl ester <=> Enoylglutaryl-[acp] methyl ester + H2O (R10117, EC 4.2.1.59). Catalysed by 3-hydroxyacyl-[acyl-carrier-protein] dehydratase: fabZ (QNK12_29870).
5. Enoylglutaryl-[acp] methyl ester => Glutaryl-[acp] methyl ester. Enoylglutaryl-[acp] methyl ester + NADPH + H+ <=> Glutaryl-[acp] methyl ester + NADP+ (R10118, EC 1.3.1.10). Catalysed by enoyl-[acyl-carrier protein] reductase I: fabI (QNK12_06975).
6. Glutaryl-[acp] methyl ester => 3-Ketopimeloyl-[acp] methyl ester. Glutaryl-[acp] methyl ester + Malonyl-[acyl-carrier protein] <=> 3-Ketopimeloyl-[acp] methyl ester + CO2 + Acyl-carrier protein (R10119, EC 2.3.1.179). Catalysed by 3-oxoacyl-[acyl-carrier-protein] synthase II: fabF.
7. 3-Ketopimeloyl-[acp] methyl ester => 3-Hydroxypimeloyl-[acp] methyl ester. 3-Ketopimeloyl-[acp] methyl ester + NADPH + H+ <=> 3-Hydroxypimeloyl-[acp] methyl ester + NADP+ (R10120, EC 1.1.1.100). Catalysed by 3-oxoacyl-[acyl-carrier protein] reductase: QNK12_08140, fabG, QNK12_09250, QNK12_11745, QNK12_11905, QNK12_13965, QNK12_13970, QNK12_18735, QNK12_18830, QNK12_21225, QNK12_28800.
8. 3-Hydroxypimeloyl-[acp] methyl ester => Enoylpimeloyl-[acp] methyl ester. 3-Hydroxypimeloyl-[acp] methyl ester <=> Enoylpimeloyl-[acp] methyl ester + H2O (R10121, EC 4.2.1.59). Catalysed by 3-hydroxyacyl-[acyl-carrier-protein] dehydratase: fabZ.
9. Enoylpimeloyl-[acp] methyl ester => Pimeloyl-[acyl-carrier protein] methyl ester. Enoylpimeloyl-[acp] methyl ester + NADPH + H+ <=> Pimeloyl-[acyl-carrier protein] methyl ester + NADP+ (R10122, EC 1.3.1.10). Catalysed by enoyl-[acyl-carrier protein] reductase I: fabI.
10. Pimeloyl-[acyl-carrier protein] methyl ester => Pimeloyl-[acyl-carrier protein]. Reaction R09725.

## Cobalamin biosynthesis, aerobic, uroporphyrinogen III => precorrin 2 => cobyrinate a,c-diamide (module M00925, partly present)
1. Uroporphyrinogen III => Precorrin 2. Reaction R03194 (cobA), as in step 6 of module M00846.
2. Precorrin 2 => Precorrin 3A. S-Adenosyl-L-methionine + Precorrin 2 <=> S-Adenosyl-L-homocysteine + Precorrin 3A + H+ (R03948, EC 2.1.1.130). Catalysed by precorrin-2/cobalt-factor-2 C20-methyltransferase: cobI.
3. Precorrin 3A => Precorrin 3B. Reaction R05217.
4. Precorrin 3B => Precorrin 4. Reaction R05180.
5. Precorrin 4 => Precorrin 5. S-Adenosyl-L-methionine + Precorrin 4 <=> S-Adenosyl-L-homocysteine + Precorrin 5 (R05181, EC 2.1.1.133). Catalysed by precorrin-4/cobalt-precorrin-4 C11-methyltransferase: cobM.
6. Precorrin 5 => Precorrin 6X. Reaction R05219.
7. Precorrin 6X => Precorrin 6Y. Precorrin 6Y + NADP+ <=> Precorrin 6X + NADPH + H+ (R05150, EC 1.3.1.54). Catalysed by precorrin-6A/cobalt-precorrin-6A reductase: cobK.
8. Precorrin 6Y => Precorrin 8X. 2 S-Adenosyl-L-methionine + Precorrin 6Y <=> 2 S-Adenosyl-L-homocysteine + Precorrin 8X + CO2 (R05149, EC 2.1.1.132). Catalysed by precorrin-6B C5,15-methyltransferase / cobalt-precorrin-6B C5,C15-methyltransferase: cbiE.
9. Precorrin 8X <=> Hydrogenobyrinate (R05177, EC 5.4.99.61). Catalysed by precorrin-8X/cobalt-precorrin-8 methylmutase: QNK12_18005.
10. Hydrogenobyrinate => Hydrogenobyrinate a,c diamide. Hydrogenobyrinate + 2 L-Glutamine + 2 ATP + 2 H2O <=> Hydrogenobyrinate a,c diamide + 2 Orthophosphate + 2 L-Glutamate + 2 ADP (R05224, EC 6.3.5.9). Catalysed by cobyrinic acid a,c-diamide synthase: QNK12_17975.
11. Hydrogenobyrinate a,c diamide => Cob(II)yrinate a,c diamide. Reaction R05227.

## NAD biosynthesis, tryptophan => quinolinate => NAD (module M00912, partly present)
1. L-Tryptophan => L-Formylkynurenine. L-Tryptophan + Oxygen <=> L-Formylkynurenine (R00678, EC 1.13.11.11). Catalysed by tryptophan 2,3-dioxygenase: kynA (QNK12_27830).
2. L-Formylkynurenine => L-Kynurenine. L-Formylkynurenine + H2O <=> Formate + L-Kynurenine (R01959, EC 3.5.1.9). Catalysed by arylformamidase: kynB (QNK12_27825).
3. L-Kynurenine => 3-Hydroxy-L-kynurenine. Reaction R01960.
4. 3-Hydroxy-L-kynurenine => 3-Hydroxyanthranilate. 3-Hydroxy-L-kynurenine + H2O <=> 3-Hydroxyanthranilate + L-Alanine (R02668, EC 3.7.1.3). Catalysed by kynureninase: kynU (QNK12_27840).
5. 3-Hydroxyanthranilate => 2-Amino-3-carboxymuconate semialdehyde. 3-Hydroxyanthranilate + Oxygen <=> 2-Amino-3-carboxymuconate semialdehyde (R02665, EC 1.13.11.6). Catalysed by 3-hydroxyanthranilate 3,4-dioxygenase: QNK12_05470.
6. 2-Amino-3-carboxymuconate semialdehyde => Quinolinate. Quinolinate + H2O <=> 2-Amino-3-carboxymuconate semialdehyde (R04293). Non-enzymatic.
7. Quinolinate => Nicotinate D-ribonucleotide. Reaction R03348 (nadC), as in step 3 of module M00115.
8. Nicotinate D-ribonucleotide => Deamino-NAD+. Reaction R03005 (QNK12_23415), as in step 4 of module M00115.
9. Deamino-NAD+ => NAD+. Reaction R00189 (nadE), as in step 5 of module M00115.

## De novo pyrimidine biosynthesis, glutamine (+ PRPP) => UMP (module M00051, partly present)
1. L-Glutamine => Carbamoyl phosphate. 2 ATP + L-Glutamine + HCO3- + H2O <=> 2 ADP + Orthophosphate + L-Glutamate + Carbamoyl phosphate (R00575, EC 6.3.5.5). Catalysed by carbamoyl-phosphate synthase large subunit: carB (QNK12_05100), carB (QNK12_08775); carbamoyl-phosphate synthase small subunit: QNK12_05095, QNK12_08770.
2. Carbamoyl phosphate => N-Carbamoyl-L-aspartate. Carbamoyl phosphate + L-Aspartate <=> Orthophosphate + N-Carbamoyl-L-aspartate (R01397, EC 2.1.3.2). Catalysed by aspartate carbamoyltransferase catalytic subunit: QNK12_08760.
3. N-Carbamoyl-L-aspartate => (S)-Dihydroorotate. (S)-Dihydroorotate + H2O <=> N-Carbamoyl-L-aspartate (R01993, EC 3.5.2.3). Catalysed by dihydroorotase: QNK12_08765, QNK12_28380.
4. (S)-Dihydroorotate => Orotate. (S)-Dihydroorotate + NAD+ <=> Orotate + H+ + NADH (R01869, EC 1.3.1.14). Catalysed by dihydroorotate dehydrogenase (NAD+) catalytic subunit: QNK12_08785.
5. Orotate + 5-Phospho-alpha-D-ribose 1-diphosphate => Orotidine 5'-phosphate. Orotidine 5'-phosphate + Diphosphate <=> Orotate + 5-Phospho-alpha-D-ribose 1-diphosphate (R01870, EC 2.4.2.10). Catalysed by orotate phosphoribosyltransferase: pyrE (QNK12_08795).
6. Orotidine 5'-phosphate => UMP. Orotidine 5'-phosphate <=> UMP + CO2 (R00965, EC 4.1.1.23). Catalysed by orotidine-5'-phosphate decarboxylase: pyrF (QNK12_08790).

## Further reactions
* 2-Methoxy-6-all-trans-polyprenyl-1,4-benzoquinol => 5-Methoxy-2-methyl-3-(all-trans-polyprenyl)benzene-1,4-diol. S-Adenosyl-L-methionine + 2-Methoxy-6-all-trans-polyprenyl-1,4-benzoquinol <=> S-Adenosyl-L-homocysteine + 5-Methoxy-2-methyl-3-(all-trans-polyprenyl)benzene-1,4-diol (R09737, EC 2.1.1.201). Catalysed by demethylmenaquinone methyltransferase / 2-methoxy-6-polyprenyl-1,4-benzoquinol methylase: QNK12_22005.
* Glycine => Iminoglycine. Glycine + Oxygen <=> Iminoglycine + Hydrogen peroxide (R07463, EC 1.4.3.19). Catalysed by glycine oxidase: thiO (QNK12_12930).
* D-Glucose 1-phosphate => UDP-glucose. UTP + D-Glucose 1-phosphate <=> Diphosphate + UDP-glucose (R00289, EC 2.7.7.9). Catalysed by UTP--glucose-1-phosphate uridylyltransferase: galU (QNK12_04865), galU (QNK12_25725), galU (QNK12_31070).
* UDP-glucose => UDP-glucuronate. UDP-glucose + H2O + 2 NAD+ <=> UDP-glucuronate + 2 NADH + 2 H+ (R00286, EC 1.1.1.22). Catalysed by UDPglucose 6-dehydrogenase: QNK12_04840, QNK12_27745.
* beta-D-Glucuronoside => D-Glucuronate. H2O + beta-D-Glucuronoside <=> D-Glucuronate + Alcohol (R01478, EC 3.2.1.31). Catalysed by beta-glucuronidase: uidA (QNK12_05620).
* 2-Oxo-3-hydroxy-4-phosphobutanoate <=> O-Phospho-4-hydroxy-L-threonine. O-Phospho-4-hydroxy-L-threonine + 2-Oxoglutarate <=> 2-Oxo-3-hydroxy-4-phosphobutanoate + L-Glutamate (R05085, EC 2.6.1.52). Catalysed by phosphoserine aminotransferase: serC (QNK12_18670).
* Thiamin monophosphate => Thiamine. Thiamin monophosphate + H2O <=> Thiamine + Orthophosphate (R02135, EC 3.1.3.1). Catalysed by alkaline phosphatase: QNK12_02985.
* Thiamine => Thiamin diphosphate. ATP + Thiamine <=> AMP + Thiamin diphosphate (R00619, EC 2.7.6.2). Catalysed by thiamine pyrophosphokinase: QNK12_08880.
* Dethiobiotin => Biotin. Dethiobiotin + Sulfur donor + 2 S-Adenosyl-L-methionine + 2 e- + 2 H+ <=> Biotin + 2 L-Methionine + 2 5'-Deoxyadenosine (R01078, EC 2.8.1.6). Catalysed by biotin synthase: bioB (QNK12_12905).
* Phosphoenolpyruvate => (2R)-O-Phospho-3-sulfolactate. (2R)-O-Phospho-3-sulfolactate <=> Sulfite + Phosphoenolpyruvate (R07476, EC 4.4.1.19). Catalysed by phosphosulfolactate synthase: QNK12_10670.
* 3-Aminopropanal => beta-Alanine. 3-Aminopropanal + NAD+ + H2O <=> beta-Alanine + NADH + H+ (R00904, EC 1.2.1.3). Catalysed by aldehyde dehydrogenase (NAD+): QNK12_02690, QNK12_10450, QNK12_10825, QNK12_17225, QNK12_25920.
* [Lipoyl-carrier protein E2]-N6-octanoyl-L-lysine => Enzyme N6-(dihydrolipoyl)lysine. [Lipoyl-carrier protein E2]-N6-octanoyl-L-lysine + [Fe-S] cluster scaffold protein carrying a [4Fe-4S]2+ cluster + 2 S-Adenosyl-L-methionine + 2 Reduced [2Fe-2S] ferredoxin + 8 H+ <=> Enzyme N6-(dihydrolipoyl)lysine + [Fe-S] cluster scaffold protein + 2 Hydrogen sulfide + 4 Fe2+ + 2 L-Methionine + 2 5'-Deoxyadenosine + 2 Oxidized [2Fe-2S] ferredoxin (R12423, EC 2.8.1.8). Catalysed by lipoyl synthase: lipA.
* Fe-coproporphyrin III => Heme. Fe-coproporphyrin III + 2 S-Adenosyl-L-methionine <=> Heme + 2 CO2 + 2 5'-Deoxyadenosine + 2 L-Methionine (R12002, EC 1.3.98.6). Catalysed by AdoMet-dependent heme synthase: QNK12_06735, QNK12_11395.
* D-Ribose 5-phosphate + D-Glyceraldehyde 3-phosphate + L-Glutamine => Pyridoxal phosphate. D-Ribose 5-phosphate + D-Glyceraldehyde 3-phosphate + L-Glutamine <=> Pyridoxal phosphate + L-Glutamate + 3 H2O + Orthophosphate (R10089, EC 4.3.3.6). Catalysed by pyridoxal 5'-phosphate synthase pdxS subunit: pdxS (QNK12_18445); pyridoxal 5'-phosphate synthase pdxT subunit: pdxT (QNK12_18440).
* (R)-2-Hydroxybutane-1,2,4-tricarboxylate <=> Homoisocitrate (R09720, EC 4.2.1.114). Catalysed by methanogen homoaconitase large subunit: QNK12_15500.
* (R)-(Homo)2-citrate <=> (-)-threo-Iso(homo)2-citrate (R10391, EC 4.2.1.114). Catalysed by methanogen homoaconitase large subunit: QNK12_15500.
* (R)-(Homo)3-citrate <=> (-)-threo-Iso(homo)3-citrate (R10394, EC 4.2.1.114). Catalysed by methanogen homoaconitase large subunit: QNK12_15500.
* 4-Amino-4-deoxychorismate => 4-Aminobenzoate. 4-Amino-4-deoxychorismate <=> 4-Aminobenzoate + Pyruvate (R05553, EC 4.1.3.38). Catalysed by 4-amino-4-deoxychorismate lyase: pabC (QNK12_16375).
* Phylloquinone => Phylloquinol. Phylloquinone + NADH + H+ <=> Phylloquinol + NAD+ (R03816, EC 1.6.5.2). Catalysed by NAD(P)H dehydrogenase (quinone): QNK12_14815; NAD(P)H dehydrogenase (quinone): wrbA (QNK12_14550); NAD(P)H dehydrogenase (quinone): QNK12_13160.
* Heme => Heme O. Heme + H2O + trans,trans-Farnesyl diphosphate <=> Heme O + Diphosphate (R07411, EC 2.5.1.141). Catalysed by heme o synthase: cyoE (QNK12_04660), cyoE (QNK12_08410).
* Heme O => Heme A. Heme O + H2O + 2 Acceptor <=> Heme A + 2 Reduced acceptor (R07412, EC 1.17.99.9). Catalysed by heme a synthase: QNK12_03530, QNK12_08405, QNK12_16795.
* GTP => 7,8-Dihydroneopterin 3'-triphosphate. GTP + H2O <=> 7,8-Dihydroneopterin 3'-triphosphate + Formate (R00424, EC 3.5.4.16). Catalysed by GTP cyclohydrolase IA: folE.
* 7,8-Dihydroneopterin 3'-triphosphate => 6-Pyruvoyltetrahydropterin. 7,8-Dihydroneopterin 3'-triphosphate <=> 6-Pyruvoyltetrahydropterin + Triphosphate (R04286, EC 4.2.3.12). Catalysed by 6-pyruvoyltetrahydropterin/6-carboxytetrahydropterin synthase: queD (QNK12_12730).
* 4-Methyl-5-(2-phosphooxyethyl)thiazole + 4-Amino-5-hydroxymethyl-2-methylpyrimidine diphosphate => Thiamin monophosphate. 4-Amino-5-hydroxymethyl-2-methylpyrimidine diphosphate + 4-Methyl-5-(2-phosphooxyethyl)thiazole <=> Diphosphate + Thiamin monophosphate (R03223, EC 2.5.1.3). Catalysed by thiamine-phosphate pyrophosphorylase: thiE.
* Menaquinone => Menaquinol. Menaquinone + H+ + NADH <=> Menaquinol + NAD+ (R02964, EC 1.6.5.2). Catalysed by NAD(P)H dehydrogenase (quinone): QNK12_14815; NAD(P)H dehydrogenase (quinone): wrbA; NAD(P)H dehydrogenase (quinone): QNK12_13160.
* NAD+ => NADP+. ATP + NAD+ <=> ADP + NADP+ (R00104, EC 2.7.1.23). Catalysed by NAD+ kinase: QNK12_06955, QNK12_24420.
* Dihydrofolate <=> Folate. Dihydrofolate + NAD+ <=> Folate + NADH + H+ (R02235, EC 1.5.1.3). Catalysed by dihydrofolate reductase: QNK12_21445.
* Folate => Tetrahydrofolate. Tetrahydrofolate + 2 NAD+ <=> Folate + 2 NADH + 2 H+ (R00937, EC 1.5.1.3). Catalysed by dihydrofolate reductase: QNK12_21445.
* Tetrahydrofolate <=> THF-L-glutamate. ATP + Tetrahydrofolate + L-Glutamate <=> ADP + Orthophosphate + THF-L-glutamate (R00942, EC 6.3.2.17). Catalysed by dihydrofolate synthase / folylpolyglutamate synthase: QNK12_23875.
* Folate => Tetrahydrofolate. Tetrahydrofolate + 2 NADP+ <=> Folate + 2 NADPH + 2 H+ (R00940, EC 1.5.1.3). Catalysed by dihydrofolate reductase: QNK12_21445.
* Dihydrofolate <=> Folate. Dihydrofolate + NADP+ <=> Folate + NADPH + H+ (R02236, EC 1.5.1.3). Catalysed by dihydrofolate reductase: QNK12_21445.
* 4-Amino-5-hydroxymethyl-2-methylpyrimidine => 4-Amino-2-methyl-5-(phosphooxymethyl)pyrimidine. ATP + 4-Amino-5-hydroxymethyl-2-methylpyrimidine <=> ADP + 4-Amino-2-methyl-5-(phosphooxymethyl)pyrimidine (R03471, EC 2.7.1.49). Catalysed by hydroxymethylpyrimidine/phosphomethylpyrimidine kinase: thiD.
* 5-(2-Hydroxyethyl)-4-methylthiazole => 4-Methyl-5-(2-phosphooxyethyl)thiazole. ATP + 5-(2-Hydroxyethyl)-4-methylthiazole <=> ADP + 4-Methyl-5-(2-phosphooxyethyl)thiazole (R04448, EC 2.7.1.50). Catalysed by hydroxyethylthiazole kinase: thiM (QNK12_11750).
* Enzyme N6-(dihydrolipoyl)lysine <=> Enzyme N6-(lipoyl)lysine. Enzyme N6-(dihydrolipoyl)lysine + NAD+ <=> Enzyme N6-(lipoyl)lysine + NADH + H+ (R07618, EC 1.8.1.4). Catalysed by dihydrolipoyl dehydrogenase: lpdA (QNK12_08290), lpdA (QNK12_22615), lpdA (QNK12_24785).
* Pyridoxal <=> Pyridoxal phosphate. ATP + Pyridoxal <=> ADP + Pyridoxal phosphate (R00174, EC 2.7.1.35). Catalysed by pyridoxine kinase: QNK12_19650.
* L-Methionine => S-Adenosyl-L-methionine. Orthophosphate + Diphosphate + S-Adenosyl-L-methionine <=> ATP + L-Methionine + H2O (R00177, EC 2.5.1.6). Catalysed by S-adenosylmethionine synthetase: metK (QNK12_24745).
* Nicotinate => Nicotinate D-ribonucleotide. Nicotinate D-ribonucleotide + Diphosphate + ADP + Orthophosphate <=> Nicotinate + 5-Phospho-alpha-D-ribose 1-diphosphate + ATP + H2O + H+ (R01724, EC 6.3.4.21). Catalysed by nicotinate phosphoribosyltransferase: QNK12_01850.
* Cob(I)alamin => Cobamide coenzyme. ATP + Cob(I)alamin <=> Triphosphate + Cobamide coenzyme (R01492, EC 2.5.1.17). Catalysed by cob(I)alamin adenosyltransferase: QNK12_05300, QNK12_11715.
* Pyridoxine <=> Pyridoxine phosphate. ATP + Pyridoxine <=> ADP + Pyridoxine phosphate (R01909, EC 2.7.1.35). Catalysed by pyridoxine kinase: QNK12_19650.
* 3-(4-Hydroxyphenyl)pyruvate => Homogentisate. 3-(4-Hydroxyphenyl)pyruvate + Oxygen <=> Homogentisate + CO2 (R02521, EC 1.13.11.27). Catalysed by 4-hydroxyphenylpyruvate dioxygenase: hppD (QNK12_20510).
* L-Cysteine => [Enzyme]-S-sulfanylcysteine. [Enzyme]-cysteine + L-Cysteine <=> [Enzyme]-S-sulfanylcysteine + L-Alanine (R07460, EC 2.8.1.7). Catalysed by cysteine desulfurase: QNK12_23595, QNK12_23770, QNK12_24445.
* Reduced FMN => Dimethylbenzimidazole. Reduced FMN + Oxygen <=> Dimethylbenzimidazole + D-Erythrose 4-phosphate + H2O (R09083, EC 1.13.11.79). Catalysed by 5,6-dimethylbenzimidazole synthase: bluB (QNK12_17950).
* Octanoic acid => [Lipoyl-carrier protein E2]-N6-octanoyl-L-lysine. ATP + Octanoic acid + Lipoyl-carrier protein E2 <=> [Lipoyl-carrier protein E2]-N6-octanoyl-L-lysine + AMP + Diphosphate (R12429, EC 6.3.1.20). Catalysed by lipoate---protein ligase: QNK12_06560.
* 7,8-Dihydrobiopterin => Tetrahydrobiopterin. Tetrahydrobiopterin + NADP+ <=> 7,8-Dihydrobiopterin + NADPH + H+ (R11765, EC 1.5.1.3). Catalysed by dihydrofolate reductase: QNK12_21445.
* THF-polyglutamate <=> THF-polyglutamate. ATP + THF-polyglutamate(n) + L-Glutamate <=> ADP + Orthophosphate + THF-polyglutamate(n+1) (R04241, EC 6.3.2.17). Catalysed by dihydrofolate synthase / folylpolyglutamate synthase: QNK12_23875.

## Modules complete in this genome
* Riboflavin biosynthesis, plants and bacteria, GTP => riboflavin/FMN/FAD (M00125)
* Tetrahydrofolate biosynthesis, GTP => THF (M00126)
* Adenine ribonucleotide biosynthesis, IMP => ADP,ATP (M00049)
* Pyrimidine ribonucleotide biosynthesis, UMP => UDP/UTP,CDP/CTP (M00052)
* C1-unit interconversion, prokaryotes (M00140)
* NAD biosynthesis, aspartate => quinolinate => NAD (M00115)
* Menaquinone biosynthesis, chorismate (+ polyprenyl-PP) => menaquinol (M00116)
* Pantothenate biosynthesis, valine/L-aspartate => pantothenate (M00119)
* Coenzyme A biosynthesis, pantothenate => CoA (M00120)
* Siroheme biosynthesis, glutamyl-tRNA => siroheme (M00846)
* Lipoic acid biosynthesis, animals and bacteria, octanoyl-ACP => dihydrolipoyl-H => dihydrolipoyl-E2 (M00883)
* Molybdenum cofactor biosynthesis, GTP => molybdenum cofactor (M00880)
* Heme biosynthesis, bacteria, glutamyl-tRNA => coproporphyrin III => heme (M00926)
* Pyridoxal phosphate biosynthesis, R5P + glyceraldehyde-3P + glutamine => pyridoxal-P (M00916)
